Fatty acid oxidation in Prevotella copri ERR1022397
Subsystem of AGORA2 Prevotella copri ERR1022397, a genome-scale metabolic model of Prevotella copri ERR1022397, version 2.01. It holds 3 reactions and 3 genes.
Reactions are grouped by the subsystem they have in other AGORA2 strains.

1. Acetyl Coenzyme A Carboxylase (ACCOAC), EC 6.4.1.2
   Acetyl-CoA + ATP + Bicarbonate => ADP + proton + Malonyl-CoA + hydrogenphosphate  (cytoplasm)

2. Malonyl Coenzyme A-Acp Transacylase (MCOATA), EC 2.3.1.85
   acyl carrier protein + Malonyl-CoA <=> Coenzyme A + Malonyl-[acyl-carrier protein]  (cytoplasm)
   Genes: ERR1022397.contigs.RAST.CDS.3194

3. Acetyl Coenzyme A Acp Transacylase (ACOATA), EC 2.3.1.38
   acyl carrier protein + Acetyl-CoA <=> Acetyl-ACP + Coenzyme A  (cytoplasm)
   Genes: ERR1022397.contigs.RAST.CDS.1608 and ERR1022397.contigs.RAST.CDS.2151

Genes: ERR1022397.contigs.RAST.CDS.1608, ERR1022397.contigs.RAST.CDS.2151, ERR1022397.contigs.RAST.CDS.3194